pyruvate fermentation to butanoate in an organism or community that the file does not name
Subsystem of filtered-Reactions.tbl (DriesClose/Validation-PaRMMoSaHN), a genome-scale metabolic model of an organism or community that the file does not name. It holds 3 reactions and 3 genes.

1. pyruvate ferredoxin oxidoreductase (rxn05938_c0), EC 1.2.7.1, 1.2.7.2
   CO2 + H+ + Acetyl-CoA + 2 Reducedferredoxin <-> Pyruvate + CoA + 2 Oxidizedferredoxin  (cytosol)
   Genes: BPNJPA_04440

2. PDH2 (rxn10951_c0), EC 1.2.7.1, 1.2.7.2
   Pyruvate + 2 H+ + CoA + FMN -> CO2 + Acetyl-CoA + FMNH2  (cytosol)
   Genes: BPNJPA_04440

3. 2-oxobutanoate:ferredoxin 2-oxidoreductase (CoA-propionylating) (rxn05940_c0), EC 1.2.7.1, 1.2.7.2
   CoA + 2-Oxobutyrate + 2 Oxidizedferredoxin -> CO2 + H+ + Propionyl-CoA + 2 Reducedferredoxin  (cytosol)
   Genes: BPNJPA_01530 or BPNJPA_04975